AGORA 1.03 Lactobacillus buchneri ATCC 11577, a genome-scale metabolic model of Lactobacillus buchneri ATCC 11577: subsystems with one or two reactions

1. D-arabino-3-Hexulose 6-phosphate formaldehyde-lyase
   formaldehyde + D-ribulose 5-phosphate(2-) <-> D-arabino-6-Phospho-hex-3-ulose  (cytosol)
   Genes: 525318.3.peg.560
2. 6-phospho-3-hexuloisomerase
   D-arabino-6-Phospho-hex-3-ulose <-> D-Fructose 6-phosphate  (cytosol)
   Genes: 525318.3.peg.561
Subsystem: Methane metabolism

1. 2-Aminoadipate 6-semialdehyde, EC 1.2.1.31, 1.4.1.18
   L-allysine -> H2O + H+ + 1-piperideine-6-carboxylate  (cytosol)
Subsystem: Tropane, piperidine and pyridine alkaloid biosynthesis

1. S-adenosylmethione:2-demthylmenaquinone methyltransferase (menaquinone 8)
   2-Demethylmenaquinone 8 + S-Adenosyl-L-methionine <-> S-Adenosyl-L-homocysteine + H+ + Menaquinone 8  (cytosol)
   Genes: 525318.3.peg.20 or 525318.3.peg.246
2. 2-heptaprenyl-1,4-naphthoquinone methyltransferase (EC 2.1.1.163)
   S-Adenosyl-L-methionine + Demethylphylloquinone <-> S-Adenosyl-L-homocysteine + H+ + phylloquinone  (cytosol)
   Genes: 525318.3.peg.20 or 525318.3.peg.20 or 525318.3.peg.246
Subsystem: Ubiquinone and other terpenoid-quinone biosynthesis

1. Alanyl Aminopeptidase (Cys-Gly), EC 3.4.11.1, 3.4.11.2, 3.4.11.23
   L-cysteinylglycine + H2O -> L-cysteine + Glycine  (cytosol)
   Genes: 525318.3.peg.1025 or 525318.3.peg.1511
2. Gamma-Glutamylcysteine Synthetase, EC 6.3.2.2
   ATP + L-cysteine + L-glutamate(1-) -> ADP + gamma-L-Glutamyl-L-cysteine + H+ + phosphate  (cytosol)
   Genes: (525318.3.peg.1034 and 525318.3.peg.1035 and 525318.3.peg.1037) or 525318.3.peg.2606
Subsystem: Glutathione metabolism

1. biotin-[acetyl-CoA-carboxylase] ligase, irreversible
   Biotinyl-5-AMP + Diphosphate -> ATP + Biotin + H+  (cytosol)
   Genes: 525318.3.peg.1374
2. biotin-carboxyl-carrier-protein:carbon-dioxide ligase (ADP-forming)
   Holocarboxylase (biotin covalent bound to Lys residue of apoC) + ATP + Bicarbonate -> ADP + Carboxybiotin-carboxyl-carrier protein + H+ + phosphate  (cytosol)
   Genes: 525318.3.peg.1368 and 525318.3.peg.1370 and 525318.3.peg.1374
Subsystem: Biotin metabolism

1. Acylamide aminohydrolase
   Benzamide + H2O -> benzoate + Ammonium  (cytosol)
   Genes: 525318.3.peg.713
Subsystem: Aminobenzoate degradation

1. carbamate hydro-lyase
   Carbamate + 2 H+ <-> CO2 + Ammonium  (cytosol)
Subsystem: Nitrogen metabolism

1. 4-carboxymuconolactone decarboxylase, EC 4.1.1.44
   2-Carboxy-2,5-dihydro-5-oxofuran-2-acetate + H+ -> 5-Oxo-4,5-dihydrofuran-2-acetate + CO2  (cytosol)
   Genes: 525318.3.peg.1251
2. muconate cycloisomerase, EC 5.5.1.1
   cis,cis-Muconate + H+ <-> mucolactone  (cytosol)
   Genes: 525318.3.peg.2334 or 525318.3.peg.541
Subsystem: Benzoate degradation

1. Ferrochelatase, Cytosol
   Fe2+ + Protoporphyrin -> 2 H+ + Protoheme  (cytosol)
   Genes: 525318.3.peg.951
Subsystem: Heme synthesis

1. Glucosyltransferase IV, reversible
   phosphate + Sucrose <-> D-Fructose + D-Glucose 1-phosphate  (cytosol)
   Genes: 525318.3.peg.1196
Subsystem: Lipopolysaccharide biosynthesis

1. Glutamyl-tRNA synthetase, EC 6.1.1, 6.1.1.17, 6.1.1.24
   ATP + L-glutamate(1-) + tRNA (Glu) -> AMP + L-Glutamyl-tRNA(Glu) + Diphosphate  (cytosol)
   Genes: 525318.3.peg.1791
Subsystem: tRNA Charging

1. GTP Cyclohydrolase I, EC 3.5.4.16
   GTP + H2O -> 7,8-dihydroneopterin 3-triphosphate(4-) + Formate + H+  (cytosol)
   Genes: 525318.3.peg.2134
Subsystem: Tetrahydrobiopterin metabolism

1. Carboxylic Acid Dissociation
   CO2 + H2O <-> H+ + Bicarbonate  (cytosol)
Subsystem: Miscellaneous

1. isochorismatase, EC 3.3.2.1
   H2O + Isochorismate -> 2,3-Dihydro-2,3-dihydroxybenzoate + pyruvate  (cytosol)
   Genes: 525318.3.peg.731
Subsystem: Biosynthesis of siderophore group nonribosomal peptides

1. phosphonoacetaldehyde hydrolase
   H2O + Phosphonoacetaldehyde -> acetaldehyde + phosphate  (cytosol)
   Genes: 525318.3.peg.533
Subsystem: Aminophosphonate metabolism

1. Inorganic Diphosphatase, EC 3.6.1.1
   H2O + Diphosphate -> H+ + 2 phosphate  (cytosol)
   Genes: 525318.3.peg.2199
Subsystem: Oxidative phosphorylation

1. Phosphate acetyltransferase, EC 2.3.1.222, 2.3.1.8
   phosphate + Propanoyl-CoA -> CoA + Propanoyl phosphate  (cytosol)
   Genes: 525318.3.peg.2386
2. Propionate kinase, EC 2.7.2.15
   ADP + Propanoyl phosphate <-> ATP + propionate  (cytosol)
   Genes: 525318.3.peg.1127 or 525318.3.peg.1927
Subsystem: Propanoate metabolism

1. RE1944, EC 2.7.7.63, 6.3.1.20
   ATP + Lipoate <-> lipoyl-AMP(1-) + Diphosphate  (cytosol)
   Genes: (525318.3.peg.1111 and 525318.3.peg.2658) or 525318.3.peg.1472 or 525318.3.peg.192 or 525318.3.peg.28 or 525318.3.peg.39
Subsystem: Lipoate metabolism

1. RE3351C
   5-Hydroxyisourate + H2O <-> (R)-Allantoin + CO2  (cytosol)
2. Peptide-methionine thioredoxin-disulfide S-oxidoreductase
   H2O + Peptide-L-methionine + Oxidized thioredoxin <-> Peptide-L-methionine (R)-S-oxide + Reduced thioredoxin  (cytosol)
   Genes: 525318.3.peg.2198
Subsystem: Others

1. Superoxide Dismutase, EC 1.15.1.1
   2 H+ + 2 superoxide -> Hydrogen peroxide + O2  (cytosol)
   Genes: 525318.3.peg.2430
2. hydrogen peroxide reductase (thioredoxin), EC 1.11.1.15, 1.11.1.16
   Hydrogen peroxide + Reduced thioredoxin -> 2 H2O + Oxidized thioredoxin  (cytosol)
   Genes: 525318.3.peg.1909 or 525318.3.peg.293
Subsystem: ROS detoxification

1. DTDPglucose 4, 6-Dehydratase, EC 4.2.1.46
   dTDP-glucose(2-) -> dTDP-4-dehydro-6-deoxy-alpha-D-glucose(2-) + H2O  (cytosol)
   Genes: 525318.3.peg.690
Subsystem: Nucleotide sugar metabolism

1. Thioredoxin reductase (EC 1.8.1.9)
   H+ + NADPH + Oxidized thioredoxin <-> NADP+ + Reduced thioredoxin  (cytosol)
   Genes: 525318.3.peg.2409 or 525318.3.peg.282
Subsystem: Sulfur metabolism